One subsystem of 170187.11 (emmamglass/PATHGENN), a genome-scale metabolic model of Streptococcus pneumoniae TIGR4: 3 reactions and 1 gene.
The model file names no subsystems; reactions are grouped by the subsystem or pathway that their identifiers have in BiGG, VMH, KEGG or MetaCyc, so a group may be only a fragment of its pathway.
Identifiers like llu:AKJ09_01258 are KEGG genes, often of other species, which seem to stand in for this genome's matching genes.

reaction | equation | compartment | EC | gene rule | PMID
Dienelactone Hydrolase | 2-Chloro-5-methyl-cis-dienelactone + H2O <-> 2-Chloro-5-methylmaleylacetate + H+ | cytosol | 3.1.1.45 | llu:AKJ09_01258 | -
Dienelactone Hydrolase | 3-Chloro-2-methylmaleylacetate + H+ -> 3-Chloro-2-methyldienelactone + H2O | cytosol | 3.1.1.45 | llu:AKJ09_01258 | -
4-hydroxybenzaldehyde:NAD+ oxidoreductase | p-Hydroxybenzaldehyde + H2O + NAD -> NADH + 2 H+ + 4-Hydroxybenzoate | cytosol | 1.2.1.28, 1.2.1.64 | - | -

Subsystem: Toluene degradation